Pyrimidine metabolism in Homo sapiens
Subsystem of blankName (saracardoso/Metabolic_Models), a genome-scale metabolic model of Homo sapiens. It holds 73 reactions and 75 genes.

reaction | equation | compartment | EC | gene rule | PMID
MAR04030 | ADP + CTP <-> ATP + CDP | mitochondria | 2.7.4.6 | NME1-NME2 or NME3 or NME4 or NME5 or NME7 or NME6 or NME1 or NME2 | 132087
MAR04670 | ADP + dCTP -> ATP + dCDP | cytosol | 2.7.4.6 | NME1-NME2 or NME3 or NME4 or NME5 or NME7 or NME6 or NME1 or NME2 | 11768308, 2546816, 2832402 Closed in the default model.
MAR04512 | ADP + dCDP <-> ATP + dCMP | cytosol | 2.7.4.14 | CMPK1 | 10462544, 11912132
MAR04510 | dCMP + H2O -> deoxycytidine + Pi | cytosol | 3.1.3.5 | ACP3 or NT5C2 or NT5C1A or NT5C3A or NT5C or NT5E or NT5C3B or RBAK or NT5C1B or NT5M or NT5C1B-RDH14 | 11690631, 17405878, 6284244, 7999131 Closed in the default model.
MAR04513 | ATP + deoxycytidine -> ADP + dCMP + H+ | cytosol | 2.7.1.74 | DCK | 12036920, 1657002, 213049, 8399394, 9342341, 9593124
MAR04514 | deoxycytidine + H2O -> deoxyuridine + NH3 | cytosol | 3.5.4.14 | AICDA or CDA | - Closed in the default model.
MAR06623 | deoxyuridine + dGTP -> dGDP + dUMP + H+ | cytosol | 2.7.1.21 | TK1 | 11812127
MAR04642 | dUMP + H2O -> deoxyuridine + Pi | cytosol | 3.1.3.- | NT5C or NT5M | - Closed in the default model.
MAR04644 | 5,10-methylene-THF + dUMP <-> dihydrofolate + dTMP | cytosol | 2.1.1.45 | TYMS | 15375535, 15992031, 34155, 3567221, 8621617
MAR04056 | dTMP + H2O -> Pi + thymidine | cytosol | 3.1.3.5, 3.1.3.35 | ACP3 or NT5C2 or NT5C1A or NT5C3A or NT5C or NT5E or NT5C3B or RBAK or NT5C1B or NT5M or NT5C1B-RDH14 | 14235544, 15262124, 15990964 Closed in the default model.
MAR04485 | 2-deoxy-D-ribose-1-phosphate + thymine <-> Pi + thymidine | cytosol | 2.4.2.1, 2.4.2.4 | TYMP or PNP | 15262124, 15990964
MAR04637 | ADP + dTDP <-> ATP + dTMP | cytosol | 2.7.4.12, 2.7.4.9 | DTYMK | 8845311
MAR04675 | ATP + dUDP -> ADP + dUTP | mitochondria | 2.7.4.6 | NME1-NME2 or NME3 or NME4 or NME5 or NME7 or NME6 or NME1 or NME2 | 132087 Closed in the default model.
MAR04643 | dUTP + H2O -> dUMP + H+ + PPi | mitochondria | 3.6.1.23, 3.6.1.19 | ITPA or DUT | 8631816
MAR06621 | dUTP + H2O + oxidized thioredoxin <-> thioredoxin + UTP | mitochondria | 1.17.4.1 | (RRM2B and TXN2 and RRM1 and RRM2) or (RRM2B and TXN and RRM1 and RRM2) | 6997299, 8483833
Ribonucleoside-Diphosphate Reductase | thioredoxin + UTP -> dUTP + H2O + oxidized thioredoxin | mitochondria | 1.17.4.1 | - | 6997299, 8483833 Closed in the default model.
MAR06615 | dADP + dTTP -> dATP + dTDP | mitochondria | 2.7.4.6 | NME1-NME2 or NME3 or NME4 or NME5 or NME7 or NME6 or NME1 or NME2 | 3026468 Closed in the default model.
MAR06612 | dADP + dTDP -> dATP + dTMP | mitochondria | 2.7.4.9 | DTYMK | 8024690 Closed in the default model.
MAR04484 | dTMP + H2O -> Pi + thymidine | mitochondria | 3.1.3.5, 3.1.3.35 | ACP3 or NT5C2 or NT5C1A or NT5C3A or NT5C or NT5E or NT5C3B or RBAK or NT5C1B or NT5M or NT5C1B-RDH14 | 14235544, 15262124, 15990964 Closed in the default model.
DTMP Kinase in Mitochondria | ATP + dTMP -> ADP + dTDP | mitochondria | - | DTYMK | 17403938 Closed in the default model.
MAR06616 | dADP + dTTP -> dATP + dTDP | nucleus | 2.7.4.6 | NME1-NME2 or NME3 or NME4 or NME5 or NME7 or NME6 or NME1 or NME2 | 3026468 Closed in the default model.
MAR03793 | 2-methyl-3-oxopropanoate + alanine -> D-3-amino-isobutanoate + pyruvate | mitochondria | 2.6.1.40 | AGXT2 | 5773299 Closed in the default model.
MAR03931 | H+ + NADPH + oxidized thioredoxin -> NADP+ + thioredoxin | cytosol | 1.8.1.9 | TXNRD2 or TXNRD3 or TXNRD1 | 10462449, 11060283, 15110392
MAR04008 | ADP + UDP <-> ATP + UMP | cytosol | 2.7.4.14, 2.7.4.4 | CMPK1 | 10462544, 11912132, 132087, 7581800, 8867780
MAR03970 | H2O + UMP -> Pi + uridine | cytosol | 3.1.3.5 | NT5C2 or NT5C1A or NT5C3A or NT5C or NT5E or NT5C3B or NT5C1B or NT5M or NT5C1B-RDH14 | - Closed in the default model.
MAR03969 | ITP + uridine -> H+ + IDP + UMP | cytosol | 2.7.1.48 | UCK1 or UCK2 | -
MAR04579 | Pi + uridine <-> ribose-1-phosphate + uracil | cytosol | 2.4.2.3 | UPP2 or UPP1 | 8339277
MAR04343 | PRPP + uracil -> PPi + UMP | cytosol | 2.4.2.9 | UPRT | -
MAR04345 | 5,6-Dihydrouracil + NADP+ <-> H+ + NADPH + uracil | cytosol | 1.3.1.2 | DPYD | 15450176, 8429016
MAR05299 | ATP + uridine -> ADP + H+ + UMP | cytosol | 2.7.1.48 | UCK1 or UCK2 or UCKL1 | 11306702, 9923963
MAR05352 | dUTP + uridine -> dUDP + H+ + UMP | cytosol | 2.7.1.48 | UCK1 or UCK2 or UCKL1 | 11306702, 11494055, 64250, 9923963
MAR04034 | 2 ATP + glutamine + H2O + HCO3- -> 2 ADP + carbamoyl-phosphate + glutamate + 2 H+ + Pi | cytosol | 6.3.5.5 | CAD | 2472341, 29209, 8089153
MAR04050 | H+ + N-carbamoyl-L-aspartate + Pi <-> aspartate + carbamoyl-phosphate | cytosol | 2.1.3.2 | CAD | 13319326, 29209
MAR04036 | H+ + orotidine-5-phosphate -> CO2 + UMP | cytosol | 4.1.1.23 | UMPS | 856170, 8631878, 9042911
MAR04059 | H2O + UDP -> H+ + Pi + UMP | endoplasmic reticulum | 3.6.1.5, 3.6.1.6 | ENTPD2 or ENTPD1 or ENTPD3 or CANT1 or ENTPD5 or ENTPD8 or ENTPD4 or ENTPD6 | 10858452
MAR04060 | H2O + UDP -> H+ + Pi + UMP | extracellular | 3.6.1.5, 3.6.1.6 | ENTPD2 or ENTPD1 or ENTPD3 or CANT1 or ENTPD5 or ENTPD8 or ENTPD4 or ENTPD6 | 10858452 Closed in the default model.
MAR04127 | H2O + UDP-glucose -> glucose-1-phosphate + 2 H+ + UMP | cytosol | 3.6.1.8, 3.6.1.9, 3.6.1.45 | ENPP3 or NUDT14 or ENPP1 | 11579996, 11946484, 12429023, 12846830, 1315502, 2822037, 2848456, 3001038, 4403504, 7532398, 7860751, 8001561 Closed in the default model.
MAR04177 | CMP + H2O -> cytidine + Pi | cytosol | 3.1.3.5 | ACP3 or NT5C2 or NT5C1A or NT5C3A or NT5C or NT5E or NT5C3B or RBAK or NT5C1B or NT5M or NT5C1B-RDH14 | 7479738 Closed in the default model.
MAR04182 | cytidine + GTP -> CMP + GDP + H+ | cytosol | 2.7.1.- | FAM20B or FN3KRP or NOL9 or FN3K or FGGY | - Closed in the default model.
MAR04580 | cytidine + H2O -> NH3 + uridine | cytosol | 3.5.4.5 | AICDA or CDA or APOBEC4 | 17066440, 17560270, 17640070, 17672864, 18306229 Closed in the default model.
MAR04676 | cytidine + dUTP -> CMP + dUDP + H+ | cytosol | 2.7.1.48 | UCK1 or UCK2 or UCKL1 | 11306702, 9923963
MAR04179 | CMP + H2O -> cytidine + Pi | extracellular | 3.1.3.5 | ACP3 or NT5C2 or NT5C1A or NT5C3A or NT5C or NT5E or NT5C3B or RBAK or NT5C1B or NT5M or NT5C1B-RDH14 | 7479738 Closed in the default model.
MAR04192 | CTP + H2O -> CDP + H+ + Pi | extracellular | 3.6.1.5 | ENTPD1 or ENTPD3 or ENTPD8 | 15652174, 16752921, 17095758
MAR04183 | CDP + H2O -> CMP + H+ + Pi | extracellular | 3.6.1.5 | ENTPD1 or ENTPD3 or ENTPD8 | 15652174, 16752921, 17095758 Closed in the default model.
MAR04210 | H+ + PEP + UDP -> pyruvate + UTP | cytosol | 2.7.1.40 | PKM or PKLR | 1009117, 7154942 Closed in the default model.
MAR06627 | dTDP + H+ + PEP <-> dTTP + pyruvate | cytosol | 2.7.1.40 | PKM or PKLR | 8967971, 10585400
MAR06614 | dADP + dTTP -> dATP + dTDP | cytosol | 2.7.4.6 | NME1-NME2 or NME3 or NME4 or NME5 or NME7 or NME6 or NME1 or NME2 | 3026468 Closed in the default model.
MAR04635 | ADP + dTTP -> ATP + dTDP | cytosol | 2.7.4.6 | NME1-NME2 or NME3 or NME4 or NME5 or NME7 or NME6 or NME1 or NME2 | 132087 Closed in the default model.
MAR04006 | ADP + UTP -> ATP + UDP | cytosol | 2.7.4.6 | NME1-NME2 or NME3 or NME4 or NME5 or NME7 or NME6 or NME1 or NME2 | 132087 Closed in the default model.
MAR04032 | ATP + NH3 + UTP -> ADP + CTP + H+ + Pi | cytosol | 6.3.4.2 | CTPS2 or CTPS1 | 10064135, 7695960, 8365402, 932036
MAR04028 | ADP + CTP -> ATP + CDP | cytosol | 2.7.4.6 | NME1-NME2 or NME3 or NME4 or NME5 or NME7 or NME6 or NME1 or NME2 | 132087 Closed in the default model.
MAR04194 | ATP + glutamine + H2O + UTP -> ADP + CTP + glutamate + 2 H+ + Pi | cytosol | 6.3.4.2 | CTPS2 or CTPS1 | 16820675, 932036
MAR04211 | H2O + UTP -> H+ + PPi + UMP | extracellular | 3.6.1.19 | ITPA | 15652174, 16752921, 17095758
MAR04346 | 5,6-Dihydrouracil + H2O -> 3-ureidopropionate + H+ | cytosol | 3.5.2.2 | DPYSL2 or DPYSL3 or DPYS | 2827580
MAR04470 | H+ + NADH + thymine -> dihydrothymine + NAD+ | cytosol | 1.3.1.2 | DPYD | 1260500, 8615641
MAR04736 | dihydrothymine + H2O -> 3-ureidoisobutyrate + H+ | cytosol | 3.5.2.2 | DPYS | 17065093
MAR04819 | 3-ureidoisobutyrate + H+ + H2O -> CO2 + D-3-amino-isobutanoate + NH3 | cytosol | 3.5.1.6 | UPB1 | 10542323, 3678231
Beta-Ureidopropionase (D-3-Amino-Isobutanoate Forming) | 3-ureidoisobutyrate + 2 H+ + H2O -> CO2 + D-3-amino-isobutanoate + NH4+ | cytosol | 3.5.1.6 | UPB1 | 11508704, 5773299
MAR04471 | H+ + NADH + thymine -> dihydrothymine + NAD+ | mitochondria | 1.3.1.2 | DPYD | 1260500, 8615641
MAR04472 | H+ + NADPH + thymine -> dihydrothymine + NADP+ | cytosol | 1.3.1.2 | DPYD | 15450176
MAR04577 | orotidine-5-phosphate + PPi <-> orotate + PRPP | cytosol | 2.4.2.10 | UMPS | 6338005
MAR04575 | (S)-dihydroorotate [cytosol] + ubiquinone [mitochondria] <-> orotate [cytosol] + ubiquinol [mitochondria] | several | 1.3.5.2, 1.3.1.14 | DHODH | 184741, 199900, 216313, 2540819, 3733756, 6186531, 7196415, 8925840, 9179295
MAR04608 | (S)-dihydroorotate + H2O <-> H+ + N-carbamoyl-L-aspartate | cytosol | 3.5.2.3 | CAD | 2903106, 4831620
MAR04672 | dCTP + H2O -> dUTP + NH3 | cytosol | 3.5.4.13 | - | - Closed in the default model.
MAR04673 | ADP + dUTP -> ATP + dUDP | cytosol | 2.7.4.6 | NME1-NME2 or NME3 or NME4 or NME5 or NME7 or NME6 or NME1 or NME2 | 132087 Closed in the default model.
DUTP Diphosphatase | dUTP + H2O -> dUMP + H+ + PPi | cytosol | - | - | - Closed in the default model.
MAR06622 | thioredoxin + UTP -> dUTP + H2O + oxidized thioredoxin | nucleus | 1.17.4.1 | (RRM2B and TXN2 and RRM1 and RRM2) or (RRM2B and TXN and RRM1 and RRM2) | 6997299, 8483833
MAR06624 | deoxyuridine + dGTP -> dGDP + dUMP + H+ | mitochondria | 2.7.1.21 | TK2 | 11812127 Closed in the default model.
MAR08072 | 2-deoxy-D-ribose-1-phosphate + H2O -> deoxyribose + Pi | cytosol | - | - | -
MAR08637 | cytosine + H2O -> NH3 + uracil | cytosol | - | - | -
2-Deoxyguanosine 5-Triphosphate Pyrophosphohydrolase | H2O + dGTP <-> H+ + PPi + dGMP | extracellular | 3.6.1.19 | ITPA | 15652174, 16752921, 17095758
DTTP Nucleotidohydrolase | H2O + dTTP -> H+ + Pi + dTDP | extracellular | 3.6.1.39 | ENTPD1 or ENTPD3 or ENTPD8 | 1320895, 6097526, 6297538 Closed in the default model.
DTDP Diphosphohydrolase | H2O + dTDP -> H+ + Pi + dTMP | extracellular | 3.6.1.5 | ENTPD1 or ENTPD3 or ENTPD8 | 15652174, 16752921, 17095758 Closed in the default model.